AGORA2 Escherichia coli KTE108, a genome-scale metabolic model of Escherichia coli KTE108: subsystems with one or two reactions

Zeatin biosynthesis
- ATP + Dimethylallyl diphosphate + H+ <=> Isopentenyladenosine-5-triphosphate + Diphosphate in the cytosol. 2-Isopentenyl-diphosphate:ATP delta2-isopentenyltransferase, encoded by WP_000764731.1 or A1WU_RS22425.
- ADP + Dimethylallyl diphosphate + H+ <=> Isopnetenyladenosine-5-diphosphate + Diphosphate in the cytosol. 2-Isopentenyl-diphosphate:ADP delta2-isopentenyltransferase, encoded by A1WU_RS22425 or WP_000764731.1.

Toluene degradation
- (Hydroxymethylphenyl)succinyl-CoA + NAD+ <=> Benzoylsuccinyl-CoA + H+ + NADH in the cytosol. (3S)-3-Hydroxyacyl-CoA:NAD+ oxidoreductase, encoded by A1WU_RS03645 or A1WU_RS18690.
- 4-Methylmuconolactone <=> 3-Methylmuconolactone in the cytosol. 4-Carboxymethyl-4-methylbut-2-en-1,4-olide methylmutase, encoded by WP_001295318.1.

Carbon fixation pathways in prokaryotes
- 3-hydroxypropanoyl-CoA(4-) <=> H2O + acryloyl-CoA(4-) in the cytosol. 3-Hydroxypropionyl-CoA hydro-lyase, encoded by (A1WU_RS03645 or A1WU_RS18690) or (A1WU_RS06370 or WP_001687627.1).

Glycine, serine and threonine metabolism
- 2-Aminobut-2-enoate + H2O <=> 2-Oxobutanoate + Ammonium in the cytosol. 2-Aminobut-2-enoate aminohydrolase (spontaneous), encoded by A1WU_RS06045.

Ether lipid metabolism
- Acyl coenzyme A + 1-Alkenylglycerophosphocholine <=> Choline plasmalogen + CoA + H+ in the cytosol. Acyl-CoA:1-O-alk-1-enyl-glycero-3-phosphocholine 2-O-acyltransferase, encoded by WP_001213855.1.

Atrazine degradation
- Biuret + H2O <=> Allophanate + Ammonium in the cytosol. biuret amidohydrolase, encoded by A1WU_RS21920 or WP_000114984.1.
- Biuret + H2O + H+ <=> CO2 + Ammonium + Urea in the cytosol. Biuret amidohydrolase, encoded by WP_000114984.1 or A1WU_RS21920.

Transport, extracellular
- Benzamide [extracellular space] <=> Benzamide [periplasm]. Benzamide diffusion extracellular to periplasm, no gene assigned.

C5-branched dibasic acid metabolism
- (3S)-Citryl-CoA <=> Acetyl-CoA + H+ + Oxaloacetate in the cytosol. (3S)-citryl-CoA oxaloacetate-lyase (acetyl-CoA-forming), encoded by A1WU_RS10410.

Oxidative phosphorylation
- 2 Ferrocytochrome C + Hydrogen peroxide + 2 H+ => 2 Ferricytochrome c + 2 H2O in the cytosol. Cytochrome c peroxidase (EC 1.11.1.5), encoded by WP_000784825.1.
- H2O + Diphosphate => H+ + 2 phosphate in the cytosol. Inorganic Diphosphatase (EC 3.6.1.1), encoded by WP_000055070.1 or A1WU_RS16560.

Biosynthesis of siderophore group nonribosomal peptides
- H2O + Isochorismate => 2,3-Dihydro-2,3-dihydroxybenzoate + Pyruvate in the cytosol. isochorismatase (EC 3.3.2.1), encoded by A1WU_RS12940.
- 2,3-Dihydro-2,3-dihydroxybenzoate + NAD+ <=> 2,3-Dihydroxybenzoate + H+ + NADH in the cytosol. 2,3-dihydro-2,3-dihydroxybenzoate dehydrogenase (EC 1.3.1.28), encoded by A1WU_RS12935.

Nicotine degradation
- 2,3-Dimethylmalate <=> Propionate + Pyruvate in the cytosol. 2,3-Dimethylmalate pyruvate-lyase, encoded by WP_000639996.1.

Diterpenoid biosynthesis
- 2-Oxoglutarate + Gibberellin A9 + O2 <=> CO2 + Gibberellin A4 + Succinate in the cytosol. (Gibberellin-9),2-oxoglutarate:oxygen oxidoreductase (3beta-hydroxylating), encoded by WP_016246883.1 or WP_000004049.1.
- 2-Oxoglutarate + Gibberellin 20 + O2 => CO2 + Gibberellin 1 + Succinate in the cytosol. (Gibberellin-20),2-oxoglutarate:oxygen oxidoreductase (3beta-hydroxylating), encoded by WP_000004049.1 or WP_016246883.1.

Heparan sulfate degradation
- H2O + Lactulose => D-Fructose + D-Galactose in the cytosol. B-galactosidase (Lactulose), encoded by 1182704.3.203_12.peg or 1182704.3.2119_12.peg.

tRNA Charging
- L-Glutamyl-tRNA(Glu) + H+ + NADPH => L-Glutamate 1-semialdehyde + NADP+ + tRNA (Glu) in the cytosol. glutamyl-tRNA reductase (EC 1.2.1.70), encoded by WP_001295619.1 or A1WU_RS09845.
- ATP + L-glutamate + tRNA (Glu) => AMP + L-Glutamyl-tRNA(Glu) + Diphosphate in the cytosol. Glutamyl-tRNA synthetase (EC 6.1.1.17), encoded by A1WU_RS03125.

Glycosphingolipid metabolism
- gibberellin A1(1-) + H2O => GA2 + D-Galactose in the cytosol. Beta-Galactosidase (EC 3.2.1.23), encoded by A1WU_RS13960.

Arachidonic acid metabolism
- 5(S)-HPETE(1-) + 2 Reduced glutathione => 5(S)-HETE + Oxidized glutathione + H2O in the cytosol. Glutathione Peroxidase (EC 1.11.1.9), encoded by A1WU_RS07060 or WP_001154183.1.

Bile acid synthesis
- 3a,7a-Dihydroxy-5b-24-oxocholestanoyl-CoA + CoA => chenodeoxycholoyl coenzyme a + Propanoyl-CoA in the cytosol. Propanoyl Coenzyme A C-Acyltransferase cytosolic, encoded by A1WU_RS05490 or A1WU_RS13970 or WP_001335915.1.
- NAD+ + 5beta-cholestane-3alpha,7alpha,26-triol <=> H+ + NADH + 3alpha,7alpha-dihydroxy-5beta-cholestan-26-al in the cytosol. Alcohol Dehydrogenase Bile Acid Biosynthesis, encoded by A1WU_RS20325 or A1WU_RS14050 or WP_000855625.1 or WP_001058802.1 or A1WU_RS16380 or A1WU_RS09710 or A1WU_RS01845.

Taurine and hypotaurine metabolism
- L-cysteate(1-) + H+ => CO2 + Taurine in the cytosol. 3-Sulfoalanine Carboxy-Lyase (EC 4.1.1.15, 4.1.1.29), encoded by WP_000978649.1 or WP_016247595.1.
- L-arginine + Taurine <=> Ornithine + Taurocyamine in the cytosol. L-arginine:taurine amidinotransferase, encoded by WP_000130189.1 or A1WU_RS11775 or A1WU_RS02870 or A1WU_RS18005 or A1WU_RS15875.

Histone phosphorylation
- Protein serine <=> [Protein]-D-serine in the cytosol. [Protein]-L-serine epimerase, encoded by A1WU_RS17905 or WP_000201820.1.
- ATP + Protein histidine => ADP + H+ + Protein N-pros-phosphohistidine in the cytosol. ATP:protein-L-histidine N(pi)-phosphotransferase, encoded by A1WU_RS22805 or A1WU_RS03865 or WP_000095707.1.

Limonene and pinene degradation
- cis-2-Methyl-5-isopropylhexa-2,5-dienal + H2O + NAD+ <=> cis-2-Methyl-5-isopropylhexa-2,5-dienoic acid + 2 H+ + NADH in the cytosol. cis-2-Methyl-5-isopropylhexa-2,5-dienal dehydrogenase, encoded by WP_000799956.1 or A1WU_RS21215.
- H2O + NAD+ + trans-2-Methyl-5-isopropylhexa-2,5-dienal <=> 2 H+ + NADH + trans-2-Methyl-5-isopropylhexa-2,5-dienoic acid in the cytosol. trans-2-Methyl-5-isopropylhexa-2,5-dienal dehydrogenase, encoded by A1WU_RS21215 or WP_000799956.1.

Naphthalene degradation
- 2-Methylnaphthalene + Fumarate => Naphthyl-2-methyl-succinic acid in the cytosol. Spore photoproduct lyase (EC 4.1.99.-), encoded by WP_001076997.1.
- Naphthyl-2-methyl-succinic acid + Succinyl-CoA <=> Naphthyl-2-methyl-succinyl-CoA + Succinate in the cytosol. Acetyl-CoA:acetoacetyl-CoA transferase, alpha subunit (EC 2.8.3.8) (EC 2.8.3.-), encoded by (A1WU_RS07140 or A1WU_RS04225) and (A1WU_RS07140 or A1WU_RS04220).

D-Arginine and D-ornithine metabolism
- Ornithine <=> D-ornithinium(1+) in the cytosol. Ornithine racemase, encoded by A1WU_RS18690 or A1WU_RS03645.

Cyanoamino acid metabolism
- (Z)-Phenylacetaldehyde oxime <=> Benzyl cyanide + H2O in the cytosol. (Z)-phenylacetaldehyde-oxime hydro-lyase, encoded by A1WU_RS10105 or WP_001686823.1 or A1WU_RS17480.

CoA catabolism
- H2O + pantetheine => cysteaminium + (R)-Pantothenate in the cytosol. (R)-Pantetheine Amidohydrolase (EC 3.5.1.92), encoded by WP_000368508.1 or A1WU_RS06900.
- N-[(R)-pantothenoyl]-L-cysteinate + ATP <=> N-((R)-4-Phosphopantothenoyl)-L-cysteine + ADP + H+ in the cytosol. ATP:Pantothenate 4-Phosphotransferase (EC 2.7.1.33), encoded by A1WU_RS17870.

Lipoate metabolism
- ATP + Lipoate <=> lipoyl-AMP(1-) + Diphosphate in the cytosol. RE1944 (EC 2.3.1.65), encoded by A1WU_RS15990 or A1WU_RS15985.

Isoquinoline alkaloid biosynthesis
- 1,2-Dehydroreticulinium + NADPH <=> NADP+ + (R)-Reticuline in the cytosol. (R)-reticuline:NADP+ oxidoreductase, encoded by WP_016247182.1.
- S-Adenosyl-L-methionine + Phospholipid olefinic fatty acid <=> S-Adenosyl-L-homocysteine + H+ + Phospholipid methylene fatty acid in the cytosol. S-Adenosyl-L-methionine:unsaturated-phospholipid methyltransferase, encoded by A1WU_RS18745.

Carbon fixation in photosynthetic organisms
- H2O + Sedoheptulose 1,7-bisphosphate => phosphate + Sedoheptulose 7-phosphate in the cytosol. Sedoheptulose 1,7-bisphosphate 1-phosphohydrolase, encoded by A1WU_RS05530.

Selenoamino acid metabolism
- ATP + H2O + Selenide => AMP + phosphate + Selenophosphate in the cytosol. Selenophosphate Synthase (EC 2.7.9.3), encoded by A1WU_RS06800 or WP_000371928.1.